Aminobenzoate degradation - Psychrobacter sp. G
KEGG pathway pso00627
Organism: Psychrobacter sp. G (Prokaryotes > Bacteria > other Gammaproteobacteria > Psychrobacter)
Projected from a reference pathway through KEGG orthologs, so not all of it need apply to this organism.
Class: Metabolism > Xenobiotics biodegradation and metabolism

Reactions
* Crotonoyl-CoA => (S)-3-Hydroxybutanoyl-CoA. (S)-3-Hydroxybutanoyl-CoA <=> Crotonoyl-CoA + H2O (R03026, EC 4.2.1.17). Catalysed by enoyl-CoA hydratase: PSYCG_06460.
* Thiobenzamide => Thiobenzamide S-oxide. Thiobenzamide + Oxygen + NADPH + H+ <=> Thiobenzamide S-oxide + NADP+ + H2O (R07836, EC 1.14.13.-). Catalysed by monooxygenase: PSYCG_12380.
* Thiobenzamide S-oxide => Thiobenzamide S,S-dioxide. Thiobenzamide S-oxide + NADPH + H+ + Oxygen <=> Thiobenzamide S,S-dioxide + NADP+ + H2O (R07837, EC 1.14.13.-). Catalysed by monooxygenase: PSYCG_12380.
* Benzamide => Benzoate. Benzamide + H2O <=> Benzoate + Ammonia (R05590, EC 3.5.1.4). Catalysed by amidase: PSYCG_02430.
